One subsystem of Path2Models BMID000000141768, a genome-scale metabolic model of Prevotella melaninogenica (strain ATCC 25845 / DSM 7089 / JCM 6325 / VPI 2381 / B282): 41 reactions and 9 genes.
The model assigns no subsystems; reactions are grouped by the KEGG pathway of their KEGG reaction, so a group may be only a fragment of its pathway. Arrows are two-way because the pipeline did not curate directions.

1. R07765, EC 1.3.1.93
   H(+) + NADH(2-) + (2E)-Octadecenoyl-[acp] ⇌ Octadecanoyl-[acyl-carrier protein] + NAD(+)  (intracellular)
   Genes: HMPREF0659_RS06320

2. Hexadecanoyl-[acyl-carrier protein]:malonyl-CoA C-acyltransferase(decarboxylating, oxoacyl- and enoyl-reducing), EC 1.3.1.9, 2.3.1.86
   H(+) + NADH(2-) + trans-Hexadec-2-enoyl-[acp] ⇌ NAD(+) + palmitoyl-[acyl-carrier protein]  (intracellular)
   Genes: HMPREF0659_RS06320

3. R07762, EC 2.3.1.179, 2.3.1.199, 2.3.1.41
   CO(2) + 3-Oxostearoyl-[acp] + holo-[acyl-carrier protein] ⇌ carboxyacetyl-[acyl-carrier protein] + palmitoyl-[acyl-carrier protein]  (intracellular)
   Genes: fabF

4. Hexadecanoyl-[acyl-carrier protein:malonyl-CoA C-acyltransferase(decarboxylating, oxoacyl- and enoyl-reducing and thioester-hydrolysing), EC 1.3.1.10, 2.3.1.85
   H(+) + trans-Hexadec-2-enoyl-[acp] + NADPH ⇌ NADP(+) + palmitoyl-[acyl-carrier protein]  (intracellular)
   Genes: HMPREF0659_RS06320

5. R07763, EC 1.1.1.100
   H(+) + 3-Oxostearoyl-[acp] + NADPH ⇌ 3-Hydroxyoctadecanoyl-[acp] + NADP(+)  (intracellular)
   Genes: fabG

6. (3R)-3-Hydroxypalmitoyl-[acyl-carrier-protein]:NADP+ oxidoreductase, EC 1.1.1.100, 2.3.1.85, 2.3.1.86
   H(+) + 3-oxopalmitoyl-[acyl-carrier protein] + NADPH ⇌ (3R)-3-Hydroxypalmitoyl-[acyl-carrier protein] + NADP(+)  (intracellular)
   Genes: fabG

7. (3R)-3-Hydroxypalmitoyl-[acyl-carrier-protein] hydro-lyase, EC 2.3.1.85, 2.3.1.86, 4.2.1.59, 4.2.1.61
   H2O + trans-Hexadec-2-enoyl-[acp] ⇌ (3R)-3-Hydroxypalmitoyl-[acyl-carrier protein]  (intracellular)
   Genes: HMPREF0659_RS04085

8. (3R)-3-Hydroxytetradecanoyl-[acyl-carrier-protein]:NADP+ oxidoreductase, EC 1.1.1.100, 2.3.1.85, 2.3.1.86
   H(+) + 3-Oxotetradecanoyl-[acp] + NADPH ⇌ (3R)-3-Hydroxytetradecanoyl-[acyl-carrier protein] + NADP(+)  (intracellular)
   Genes: fabG

9. (3R)-3-Hydroxypalmitoyl-[acyl-carrier-protein] hydro-lyase, EC 2.3.1.85, 2.3.1.86, 4.2.1.59, 4.2.1.61
   H2O + trans-Tetradec-2-enoyl-[acp] ⇌ (3R)-3-Hydroxytetradecanoyl-[acyl-carrier protein]  (intracellular)
   Genes: HMPREF0659_RS04085

10. (3R)-3-Hydroxydodecanoyl-[acyl-carrier-protein]:NADP+ oxidoreductase, EC 1.1.1.100, 2.3.1.85, 2.3.1.86
   H(+) + 3-Oxododecanoyl-[acp] + NADPH ⇌ (R)-3-Hydroxydodecanoyl-[acp] + NADP(+)  (intracellular)
   Genes: fabG

11. (3R)-3-Hydroxybutanoyl-[acyl-carrier-protein] hydro-lyase, EC 2.3.1.85, 2.3.1.86, 4.2.1.58, 4.2.1.59, 4.2.1.60, 4.2.1.61
   H2O + trans-Dodec-2-enoyl-[acp] ⇌ (R)-3-Hydroxydodecanoyl-[acp]  (intracellular)
   Genes: HMPREF0659_RS04085

12. (3R)-3-Hydroxydecanoyl-[acyl-carrier-protein]:NADP+ oxidoreductase, EC 1.1.1.100, 2.3.1.85, 2.3.1.86
   H(+) + 3-Oxodecanoyl-[acp] + NADPH ⇌ (3R)-3-Hydroxydecanoyl-[acyl-carrier protein] + NADP(+)  (intracellular)
   Genes: fabG

13. (3R)-3-Hydroxybutanoyl-[acyl-carrier-protein] hydro-lyase, EC 2.3.1.85, 2.3.1.86, 4.2.1.58, 4.2.1.59, 4.2.1.60, 4.2.1.61
   H2O + trans-Dec-2-enoyl-[acp] ⇌ (3R)-3-Hydroxydecanoyl-[acyl-carrier protein]  (intracellular)
   Genes: HMPREF0659_RS04085

14. (3R)-3-Hydroxyoctanoyl-[acyl-carrier-protein]:NADP+ oxidoreductase, EC 1.1.1.100, 2.3.1.85, 2.3.1.86
   H(+) + 3-Oxooctanoyl-[acp] + NADPH ⇌ (3R)-3-Hydroxyoctanoyl-[acyl-carrier protein] + NADP(+)  (intracellular)
   Genes: fabG

15. (3R)-3-Hydroxybutanoyl-[acyl-carrier-protein] hydro-lyase, EC 2.3.1.85, 2.3.1.86, 4.2.1.58, 4.2.1.59, 4.2.1.61
   H2O + trans-Oct-2-enoyl-[acp] ⇌ (3R)-3-Hydroxyoctanoyl-[acyl-carrier protein]  (intracellular)
   Genes: HMPREF0659_RS04085

16. (3R)-3-Hydroxyhexanoyl-[acyl-carrier-protein]:NADP+ oxidoreductase, EC 1.1.1.100, 2.3.1.85, 2.3.1.86
   H(+) + 3-Oxohexanoyl-[acp] + NADPH ⇌ (R)-3-Hydroxyhexanoyl-[acp] + NADP(+)  (intracellular)
   Genes: fabG

17. (3R)-3-Hydroxybutanoyl-[acyl-carrier-protein] hydro-lyase, EC 2.3.1.85, 2.3.1.86, 4.2.1.58, 4.2.1.59
   H2O + trans-Hex-2-enoyl-[acp] ⇌ (R)-3-Hydroxyhexanoyl-[acp]  (intracellular)
   Genes: HMPREF0659_RS04085

18. (3R)-3-Hydroxybutanoyl-[acyl-carrier protein]:NADP+ oxidoreductase, EC 1.1.1.100, 2.3.1.85, 2.3.1.86
   H(+) + acetoacetyl-[acyl-carrier protein] + NADPH ⇌ NADP(+) + (3R)-3-Hydroxybutanoyl-[acyl-carrier protein]  (intracellular)
   Genes: fabG

19. (3R)-3-Hydroxybutanoyl-[acyl-carrier-protein] hydro-lyase, EC 4.2.1.58, 4.2.1.59
   H2O + But-2-enoyl-[acyl-carrier protein] ⇌ (3R)-3-Hydroxybutanoyl-[acyl-carrier protein]  (intracellular)
   Genes: HMPREF0659_RS04085

20. Tetradecanoyl-[acyl-carrier protein]:malonyl-CoA C-acyltransferase(decarboxylating, oxoacyl- and enoyl-reducing and thioester-hydrolysing), EC 1.3.1.10, 2.3.1.85
   H(+) + trans-Tetradec-2-enoyl-[acp] + NADPH ⇌ NADP(+) + myristoyl-[acyl-carrier protein]  (intracellular)
   Genes: HMPREF0659_RS06320

21. Tetradecanoyl-[acyl-carrier protein]:malonyl-[acyl-carrier-protein] C-acyltransferase (decarboxylating), EC 2.3.1.179, 2.3.1.180, 2.3.1.41, 2.3.1.85, 2.3.1.86
   CO(2) + 3-oxopalmitoyl-[acyl-carrier protein] + holo-[acyl-carrier protein] ⇌ carboxyacetyl-[acyl-carrier protein] + myristoyl-[acyl-carrier protein]  (intracellular)
   Genes: fabF

22. Acyl-[acyl-carrier-protein]:malonyl-[acyl-carrier-protein] C-acyltransferase (decarboxylating), EC 2.3.1.179, 2.3.1.180, 2.3.1.41, 2.3.1.85, 2.3.1.86
   acetyl-[acyl-carrier protein] + carboxyacetyl-[acyl-carrier protein] ⇌ acetoacetyl-[acyl-carrier protein] + CO(2) + holo-[acyl-carrier protein]  (intracellular)
   Genes: HMPREF0659_RS05990 or fabF

23. acetyl-CoA:[acyl-carrier-protein] S-acetyltransferase, EC 2.3.1.179, 2.3.1.180, 2.3.1.38, 2.3.1.41, 2.3.1.85, 2.3.1.86
   CoA + acetyl-[acyl-carrier protein] ⇌ acetyl-CoA(4-) + holo-[acyl-carrier protein]  (intracellular)
   Genes: HMPREF0659_RS05990

24. dodecanoyl-[acyl-carrier-protein]:malonyl-[acyl-carrier-protein] C-acyltransferase (decarboxylating), EC 2.3.1.179, 2.3.1.180, 2.3.1.41, 2.3.1.85, 2.3.1.86
   CO(2) + 3-Oxotetradecanoyl-[acp] + holo-[acyl-carrier protein] ⇌ carboxyacetyl-[acyl-carrier protein] + a dodecanoyl-[acp]  (intracellular)
   Genes: fabF

25. Dodecanoyl-[acyl-carrier protein]:malonyl-CoA C-acyltransferase(decarboxylating, oxoacyl- and enoyl-reducing), EC 1.3.1.9, 2.3.1.86
   H(+) + NADH(2-) + trans-Dodec-2-enoyl-[acp] ⇌ a dodecanoyl-[acp] + NAD(+)  (intracellular)
   Genes: HMPREF0659_RS06320

26. Dodecanoyl-[acyl-carrier protein]: malonyl-CoA C-acyltransferase(decarboxylating, oxoacyl- and enoyl-reducing and thioester-hydrolysing), EC 1.3.1.10, 2.3.1.85
   H(+) + trans-Dodec-2-enoyl-[acp] + NADPH ⇌ NADP(+) + a dodecanoyl-[acp]  (intracellular)
   Genes: HMPREF0659_RS06320

27. Decanoyl-[acyl-carrier protein]:malonyl-CoA C-acyltransferase(decarboxylating, oxoacyl- and enoyl-reducing and thioester-hydrolysing), EC 1.3.1.10, 2.3.1.85
   H(+) + trans-Dec-2-enoyl-[acp] + NADPH ⇌ decanoyl-[acyl-carrier protein] + NADP(+)  (intracellular)
   Genes: HMPREF0659_RS06320

28. Decanoyl-[acyl-carrier protein]:malonyl-[acyl-carrier-protein] C-acyltransferase (decarboxylating), EC 2.3.1.179, 2.3.1.180, 2.3.1.41, 2.3.1.85, 2.3.1.86
   CO(2) + 3-Oxododecanoyl-[acp] + holo-[acyl-carrier protein] ⇌ decanoyl-[acyl-carrier protein] + carboxyacetyl-[acyl-carrier protein]  (intracellular)
   Genes: fabF

29. Decanoyl-[acyl-carrier protein]:malonyl-CoA C-acyltransferase(decarboxylating, oxoacyl- and enoyl-reducing), EC 1.3.1.9, 2.3.1.86
   H(+) + NADH(2-) + trans-Dec-2-enoyl-[acp] ⇌ decanoyl-[acyl-carrier protein] + NAD(+)  (intracellular)
   Genes: HMPREF0659_RS06320

30. Tetradecanoyl-[acyl-carrier protein]:malonyl-CoA C-acyltransferase(decarboxylating, oxoacyl- and enoyl-reducing), EC 1.3.1.9, 2.3.1.86
   H(+) + NADH(2-) + trans-Tetradec-2-enoyl-[acp] ⇌ myristoyl-[acyl-carrier protein] + NAD(+)  (intracellular)
   Genes: HMPREF0659_RS06320

31. Octanoyl-[acyl-carrier protein]:malonyl-CoA C-acyltransferase(decarboxylating, oxoacyl- and enoyl-reducing), EC 1.3.1.9, 2.3.1.86
   H(+) + NADH(2-) + trans-Oct-2-enoyl-[acp] ⇌ NAD(+) + octanoyl-[acyl-carrier protein]  (intracellular)
   Genes: HMPREF0659_RS06320

32. Hexanoyl-[acyl-carrier protein]:malonyl-CoA C-acyltransferase(decarboxylating, oxoacyl- and enoyl-reducing), EC 1.3.1.9, 2.3.1.86
   H(+) + NADH(2-) + trans-Hex-2-enoyl-[acp] ⇌ Hexanoyl-[acp] + NAD(+)  (intracellular)
   Genes: HMPREF0659_RS06320

33. hexanoyl-[acyl-carrier protein]:malonyl-[acyl-carrier-protein] C-acyltransferase (decarboxylating), EC 2.3.1.179, 2.3.1.180, 2.3.1.41, 2.3.1.85, 2.3.1.86
   CO(2) + 3-Oxooctanoyl-[acp] + holo-[acyl-carrier protein] ⇌ carboxyacetyl-[acyl-carrier protein] + Hexanoyl-[acp]  (intracellular)
   Genes: fabF

34. Hexanoyl-[acyl-carrier protein]:oxoacyl- and enoyl-reducing and thioester-hydrolysing), EC 1.3.1.10, 2.3.1.85
   H(+) + trans-Hex-2-enoyl-[acp] + NADPH ⇌ Hexanoyl-[acp] + NADP(+)  (intracellular)
   Genes: HMPREF0659_RS06320

35. Octanoyl-[acyl-carrier protein]:malonyl-CoA C-acyltransferase(decarboxylating, oxoacyl- and enoyl-reducing and thioester-hydrolysing), EC 1.3.1.10, 2.3.1.85
   H(+) + trans-Oct-2-enoyl-[acp] + NADPH ⇌ NADP(+) + octanoyl-[acyl-carrier protein]  (intracellular)
   Genes: HMPREF0659_RS06320

36. Butyryl-[acyl-carrier protein]:malonyl-CoA C-acyltransferase(decarboxylating, oxoacyl- and enoyl-reducing and thioester-hydrolysing), EC 1.3.1.10
   H(+) + But-2-enoyl-[acyl-carrier protein] + NADPH ⇌ Butyryl-[acp] + NADP(+)  (intracellular)
   Genes: HMPREF0659_RS06320

37. butyryl-[acyl-carrier protein]:malonyl-[acyl-carrier-protein] C-acyltransferase (decarboxylating), EC 2.3.1.179, 2.3.1.180, 2.3.1.41, 2.3.1.85, 2.3.1.86
   CO(2) + 3-Oxohexanoyl-[acp] + holo-[acyl-carrier protein] ⇌ carboxyacetyl-[acyl-carrier protein] + Butyryl-[acp]  (intracellular)
   Genes: fabF

38. Butyryl-[acyl-carrier protein]:malonyl-CoA C-acyltransferase(decarboxylating, oxoacyl- and enoyl-reducing), EC 1.3.1.9, 2.3.1.86
   H(+) + NADH(2-) + But-2-enoyl-[acyl-carrier protein] ⇌ Butyryl-[acp] + NAD(+)  (intracellular)
   Genes: HMPREF0659_RS06320

39. Octanoyl-[acyl-carrier protein]:malonyl-[acyl-carrier-protein] C-acyltransferase (decarboxylating), EC 2.3.1.179, 2.3.1.180, 2.3.1.41, 2.3.1.85, 2.3.1.86
   CO(2) + 3-Oxodecanoyl-[acp] + holo-[acyl-carrier protein] ⇌ carboxyacetyl-[acyl-carrier protein] + octanoyl-[acyl-carrier protein]  (intracellular)
   Genes: fabF

40. Malonyl-CoA:[acyl-carrier-protein] S-malonyltransferase, EC 2.3.1.0, 2.3.1.39, 2.3.1.85, 2.3.1.86
   CoA + carboxyacetyl-[acyl-carrier protein] ⇌ malonyl-CoA(5-) + holo-[acyl-carrier protein]  (intracellular)
   Genes: fabD

41. Palmitate:CoA ligase (AMP-forming), EC 6.2.1.12, 6.2.1.3
   diphosphate(3-) + AMP + palmitoyl-CoA ⇌ palmitate + CoA + ATP  (intracellular)
   Genes: HMPREF0659_RS06265 or HMPREF0659_RS08575 or HMPREF0659_RS09755

Genes: HMPREF0659_RS06320, fabF, fabG, HMPREF0659_RS05990, HMPREF0659_RS04085, fabD, HMPREF0659_RS06265, HMPREF0659_RS08575, HMPREF0659_RS09755

Subsystem: Fatty acid biosynthesis